One subsystem of B_producta (DriesClose/Validation-PaRMMoSaHN), a genome-scale metabolic model of an organism or community that the file does not name: 7 reactions and 1 gene.

- Pyruvate + NAD + CoA => CO2 + NADH + Acetyl-CoA in the cytosol. pyruvate:NAD+ 2-oxidoreductase (CoA-acetylating) (EC 1.8.1.4, 1.6.4.3), encoded by OCPOBL_27255. KEGG R00209; MetaNetX MNXR102425.
- NAD + Glycine + Tetrahydrofolate => CO2 + NH3 + NADH + 5-10-Methylenetetrahydrofolate in the cytosol. glycine synthase (EC 1.8.1.4, 1.6.4.3), encoded by OCPOBL_27255. KEGG R01221; MetaNetX MNXR100330.
- NAD + Dihydrolipoamide <=> H+ + NADH + Lipoamide in the cytosol. Dihydrolipoamide:NAD+ oxidoreductase (EC 1.8.1.4, 1.6.4.3), encoded by OCPOBL_27255. KEGG R01698; MetaNetX MNXR100066.
- H+ + NAD + CoA + 2-Oxoadipate => CO2 + NADH + Glutaryl-CoA in the cytosol. 2-oxoadipate dehydrogenase complex (EC 1.8.1.4, 1.6.4.3), encoded by OCPOBL_27255. KEGG R01933; MetaNetX MNXR94818.
- NAD + Dihydrolipolprotein <=> H+ + NADH + Lipoylprotein in the cytosol. dihydrolipoylprotein:NAD+ oxidoreductase (EC 1.8.1.4, 1.6.4.3), encoded by OCPOBL_27255. KEGG R03815; MetaNetX MNXR100069.
- NAD + 2-Oxoglutarate + CoA => CO2 + NADH + Succinyl-CoA in the cytosol. 2-Oxoglutarate dehydrogenase complex (EC 1.8.1.4, 1.6.4.3), encoded by OCPOBL_27255. KEGG R08549; MetaNetX MNXR95655.
- NAD + Dihydrolipoamide-E <=> H+ + NADH + Enzyme N6-(lipoyl)lysine in the cytosol. enzyme N6-(dihydrolipoyl)lysine:NAD+ oxidoreductase (EC 1.8.1.4, 1.6.4.3), encoded by OCPOBL_27255.

Subsystem: glycine cleavage